Valine, leucine, and isoleucine metabolism in an organism or community that the file does not name
Subsystem of SRR9220057.asm1 (Gibbons-Lab/2021_microbiome_course_data), a genome-scale metabolic model of an organism or community that the file does not name. It holds 23 reactions and 35 genes.
The model file names no subsystems; reactions are grouped by the subsystem or pathway that their identifiers have in BiGG, VMH, KEGG or MetaCyc, so a group may be only a fragment of its pathway.

- (S)-3-Hydroxyisobutyryl-CoA + H2O => 3-Hydroxy-2-methylpropanoate + Coenzyme A + H+ in the cytosol. 3-hydroxyisobutyryl-CoA hydrolase (EC 3.1.2.4), encoded by k141_100_6. MetaNetX MNXR137943.
- 3-Hydroxy-2-methylpropanoate + Nicotinamide adenine dinucleotide => H+ + (S)-Methylmalonate semialdehyde + Nicotinamide adenine dinucleotide - reduced in the cytosol. 3-hydroxyisobutyrate dehydrogenase (EC 1.1.1.35), encoded by k141_861_27. MetaNetX MNXR100633.
- (R)-2,3-Dihydroxy-3-methylbutanoate => 3-Methyl-2-oxobutanoate + H2O in the cytosol. Dihydroxy-acid dehydratase (2,3-dihydroxy-3-methylbutanoate) (EC 4.2.1.9), encoded by k141_1766_155 or k141_589_7. Rhea 24809, 24810; KEGG R04441; MetaNetX MNXR97358.
- 3-Methyl-2-oxobutanoate + Acetyl-CoA + H2O => 3-Carboxy-3-hydroxy-4-methylpentanoate + Coenzyme A + H+ in the cytosol. 2-isopropylmalate synthase (EC 2.3.3.13), encoded by k141_102_36 or k141_1234_2. Rhea 21524, 21525; KEGG R01213; MetaNetX MNXR100879.
- 2-Isopropylmaleate + H2O <=> 3-Carboxy-3-hydroxy-4-methylpentanoate in the cytosol. 2-isopropylmalate hydratase (EC 4.2.1.33), encoded by k141_102_38 or k141_102_39 or (k141_102_38 and k141_102_39). Rhea 16293, 16294; KEGG R03968; MetaNetX MNXR100826.
- 2-Oxoglutarate + L-Valine <=> 3-Methyl-2-oxobutanoate + L-Glutamate in the cytosol. Valine transaminase (EC 2.6.1.42, 2.6.1.6), encoded by k141_2606_49 or k141_589_6. Rhea 24813, 24814; KEGG R01214; MetaNetX MNXR96230.
- 3-Methyl-2-oxobutanoate + L-Alanine <=> Pyruvate + L-Valine in the cytosol. Valine-pyruvate aminotransferase (EC 2.6.1.66), encoded by k141_2594_1 or k141_2734_33. Rhea 22912, 22913; KEGG R01215; MetaNetX MNXR105217.
- 2-Oxobutanoate + H+ + Pyruvate => (S)-2-Aceto-2-hydroxybutanoate + CO2 in the cytosol. 2-aceto-2-hydroxybutanoate synthase (EC 2.2.1.6), encoded by k141_102_33 or k141_102_34 or k141_1745_3 or k141_589_4 or k141_735_1 or (k141_102_33 and k141_102_34) or (k141_102_33 and k141_1745_3) or (k141_102_33 and k141_2522_5) or (k141_102_33 and k141_589_4) or (k141_2751_28 and k141_2751_29) or (k141_589_4 and k141_589_5). Rhea 27654, 27655; KEGG R08648; MetaNetX MNXR95260.
- (S)-2-Aceto-2-hydroxybutanoate + H+ + Nicotinamide adenine dinucleotide phosphate - reduced <=> (R)-2,3-Dihydroxy-3-methylpentanoate + Nicotinamide adenine dinucleotide phosphate in the cytosol. Ketol-acid reductoisomerase (2-Acetolactate) (EC 1.1.1.86), encoded by k141_589_10. Rhea 13493, 13494; MetaNetX MNXR100902.
- (R)-2,3-Dihydroxy-3-methylpentanoate => (S)-3-Methyl-2-oxopentanoate + H2O in the cytosol. Dihydroxy-acid dehydratase (2,3-dihydroxy-3-methylpentanoate) (EC 4.2.1.9), encoded by k141_1766_155 or k141_589_7. Rhea 27694, 27695; KEGG R05070; MetaNetX MNXR97359.
- 2-Oxoglutarate + L-Isoleucine <=> (S)-3-Methyl-2-oxopentanoate + L-Glutamate in the cytosol. Isoleucine transaminase (EC 2.6.1.42), encoded by k141_2606_49 or k141_589_6. Rhea 24801, 24802; KEGG R02199; MetaNetX MNXR96228.
- 2-Oxoglutarate + L-Leucine <=> 4-Methyl-2-oxopentanoate + L-Glutamate in the cytosol. Leucine transaminase (EC 2.6.1.42, 2.6.1.6, 2.6.1.67), encoded by k141_2606_49 or k141_589_6. Rhea 18321, 18322; KEGG R01090; MetaNetX MNXR96229.
- 4-Methyl-2-oxopentanoate + L-Glutamate => 2-Oxoglutarate + L-Leucine in the cytosol. Leucine transaminase (irreversible) (EC 2.6.1.42, 2.6.1.6, 2.6.1.67), encoded by k141_589_6 or k141_796_19. Rhea 18321, 18322; KEGG R01090; MetaNetX MNXR96229.
- H+ + 2 Pyruvate => (S)-2-Acetolactate + CO2 in the cytosol. Acetolactate synthase (EC 2.2.1.6), encoded by k141_102_33 or k141_102_34 or k141_1745_3 or k141_589_4 or k141_589_8 or k141_735_1 or (k141_102_33 and k141_102_34) or (k141_102_33 and k141_2522_5) or (k141_102_33 and k141_589_4) or (k141_2751_28 and k141_2751_29) or (k141_589_4 and k141_589_5). Rhea 25249, 25250; KEGG R00226; MetaNetX MNXR95271.
- (R)-2,3-Dihydroxy-3-methylbutanoate + Nicotinamide adenine dinucleotide phosphate <=> (S)-2-Acetolactate + H+ + Nicotinamide adenine dinucleotide phosphate - reduced in the cytosol. Ketol-acid reductoisomerase (2,3-dihydroxy-3-methylbutanoate) (EC 1.1.1.383, 1.1.1.86), encoded by k141_589_10. Rhea 22068, 22069; KEGG R04439; MetaNetX MNXR97523.
- 2 methylbutyraldehyde + Nicotinamide adenine dinucleotide - reduced <=> H+ + Isobutanol + Nicotinamide adenine dinucleotide in the cytosol. IBHH, encoded by k141_2734_11 or k141_876_15.
- 3-Carboxy-2-hydroxy-4-methylpentanoate + Nicotinamide adenine dinucleotide => 3-Carboxy-4-methyl-2-oxopentanoate + H+ + Nicotinamide adenine dinucleotide - reduced in the cytosol. 3-isopropylmalate dehydrogenase (EC 1.1.1.85), encoded by k141_102_37 or k141_2606_5 or k141_376_107. Rhea 10892, 10893; KEGG R04426; MetaNetX MNXR100878.
- 3-Carboxy-4-methyl-2-oxopentanoate + H+ => 4-Methyl-2-oxopentanoate + CO2 in the cytosol. 2-Oxo-4-methyl-3-carboxypentanoate decarboxylation (EC 1.1.1.85), encoded by k141_102_37 or k141_2606_5 (can also be spontaneous). Rhea 25078, 25079; KEGG R01652; MetaNetX MNXR102180.
- 3-Carboxy-2-hydroxy-4-methylpentanoate <=> 2-Isopropylmaleate + H2O in the cytosol. 3-isopropylmalate dehydratase (EC 4.2.1.33), encoded by k141_102_38 or k141_102_39 or (k141_102_38 and k141_102_39). Rhea 10676, 10677; KEGG R04001; MetaNetX MNXR100827.
- 3-Methylbutanoic acid + ATP + Coenzyme A => AMP + Isovaleryl-CoA + Diphosphate in the cytosol. Isovaleryl CoA synthetase, encoded by k141_376_6.
- 2-Methyl-3-oxopropanoate + Coenzyme A + Nicotinamide adenine dinucleotide => CO2 + Nicotinamide adenine dinucleotide - reduced + Propanoyl-CoA in the cytosol. Methylmalonate semialdehyde dehydrogenase (EC 1.2.1.27), encoded by k141_1496_12 or k141_3102_43. KEGG R00922; MetaNetX MNXR101662.
- L-Threonine => 2-Oxobutanoate + Ammonium in the cytosol. L-threonine deaminase (EC 4.3.1.19), encoded by k141_102_33 or k141_102_34 or k141_2834_80 or k141_376_121 or k141_589_8 or k141_861_22. Rhea 22108, 22109; KEGG R00996; MetaNetX MNXR104714.
- 2-Oxobutanoate + Hydroxy ethyl Thiamin diphosphate => (S)-2-Aceto-2-hydroxybutanoate + Thiamine diphosphate in the cytosol. Isoleucine biosynthesi step i, encoded by (k141_102_33 and k141_102_34) or (k141_2751_28 and k141_2751_29) or (k141_589_4 and k141_589_5). MetaNetX MNXR105294.